GCA_000742135.1 (dienerlab/2026_strain_course): 4-chloronitrobenzene degradation
Organism: an organism or community that the file does not name
8 reactions and 13 genes.

1. 2-oxopent-4-enoate hydratase, EC 4.2.1.80
   H2O + Oxopent-4-enoate -> 4-Hydroxy-2-oxovalerate  (cytosol)
   Genes: KN046818_1_2498

2. 2-Aminomuconate semialdehyde:NAD+ 6-oxidoreductase, EC 1.2.1.32
   H2O + NAD + 2-Aminomuconate semialdehyde <-> 3 H+ + NADH + o-Aminomuconate  (cytosol)
   Genes: KN046818_1_1027 or KN046818_1_1071 or KN046818_1_1491 or KN046818_1_1497 or KN046818_1_1904 or KN046818_1_1952 or KN046818_1_2340 or KN046818_1_2345 or KN046818_1_3190 or KN046818_1_3591 or KN046818_1_389 or KN046818_1_706

3. 4-Carboxy-4-hydroxy-2-oxoadipate hydro-lyase, EC 4.2.1.80
   4-Carboxy-4-hydroxy-2-oxoadipate <-> H2O + 4-Carboxy-2-oxo-3-hexenedioate  (cytosol)
   Genes: KN046818_1_2498

4. rxn03609, EC 4.2.1.80
   H2O + 2-Oxohex-trans-4-enoate <-> 4-Hydroxy-2-oxohexanoate  (cytosol)
   Genes: KN046818_1_2498

5. 2-hydroxy-5-methyl-cis,cis-muconic semialdehyde:NAD+ 6-oxidoreductase, EC 1.2.1.32
   H2O + NAD + 2-Hydroxy-5-methyl-cis,cis-muconic semialdehyde <-> 2 H+ + NADH + 2-Hydroxy-5-methyl-cis,cis-muconate  (cytosol)
   Genes: KN046818_1_1027 or KN046818_1_1071 or KN046818_1_1491 or KN046818_1_1497 or KN046818_1_1904 or KN046818_1_1952 or KN046818_1_2340 or KN046818_1_2345 or KN046818_1_3190 or KN046818_1_3591 or KN046818_1_389 or KN046818_1_706

6. 4-Hydroxy-2-oxohexanoate hydro-lyase, EC 4.2.1.80
   H2O + 2-Hydroxy-cis-hex-2,4-dienoate -> 4-Hydroxy-2-oxohexanoate  (cytosol)
   Genes: KN046818_1_2498

7. 4-oxalmesaconate hydratase, EC 4.2.1.80
   H2O + 4-Carboxy-2-hydroxyhexa-2,4-dienedioate <-> 4-oxalcitromalate  (cytosol)
   Genes: KN046818_1_2498

8. 2-keto-4-pentenoate (vinylpyruvate)hydratase, EC 4.2.1.80
   H2O + 2-keto-4-pentenoate -> 4-Hydroxy-2-oxovalerate  (cytosol)
   Genes: KN046818_1_2498

Genes: KN046818_1_2498, KN046818_1_1027, KN046818_1_1071, KN046818_1_1491, KN046818_1_1497, KN046818_1_1904, KN046818_1_1952, KN046818_1_2340, KN046818_1_2345, KN046818_1_3190, KN046818_1_3591, KN046818_1_389, KN046818_1_706